filtered-Reactions.tbl (DriesClose/Validation-PaRMMoSaHN): NAD/NADP-NADH/NADPH cytosolic interconversion (yeast)
Organism: an organism or community that the file does not name
17 reactions and 3 genes.

1. ATP:NAD+ 2'-phosphotransferase, EC 2.7.1.23
   ATP + NAD => H+ + ADP + NADP  (cytosol)
   Genes: EABAIN_02040

2. ATP:NADH 2'-phosphotransferase, EC 2.7.1.86, 2.7.1.96
   ATP + NADH => H+ + ADP + NADPH  (cytosol)
   Genes: EABAIN_02040

3. Isocitrate:NADP+ oxidoreductase (decarboxylating), EC 1.1.1.42
   NADP + Isocitrate => CO2 + 2-Oxoglutarate + NADPH  (cytosol)
   Genes: EABAIN_03355

4. D-glucose-6-phosphate:NADP+ 1-oxidoreductase, EC 1.1.1.49
   NADP + D-glucose-6-phosphate <=> H+ + NADPH + 6-phospho-D-glucono-1-5-lactone  (cytosol)
   Genes: EABAIN_12195

5. beta-D-Glucose-6-phosphate:NADP+ 1-oxoreductase, EC 1.1.1.49
   NADP + beta-D-Glucose 6-phosphate <=> H+ + NADPH + 6-phospho-D-glucono-1-5-lactone  (cytosol)
   Genes: EABAIN_12195

6. D-glucose-6-phosphate:NADP+ 1-oxidoreductase, EC 1.1.1.49
   NADP + 6-O-phosphonato-alpha-D-glucopyranose <=> H+ + NADPH + 6-phospho-D-glucono-1-5-lactone  (cytosol)
   Genes: EABAIN_12195

7. Isocitrate:NADP+ oxidoreductase (decarboxylating), EC 1.1.1.42
   NADP + Isocitrate <=> H+ + NADPH + Oxalosuccinate  (cytosol)
   Genes: EABAIN_03355

8. oxalosuccinate carboxy-lyase (2-oxoglutarate-forming), EC 1.1.1.42
   H+ + Oxalosuccinate => CO2 + 2-Oxoglutarate  (cytosol)
   Genes: EABAIN_03355

9. Isocitrate:NADP+ oxidoreductase, EC 1.1.1.42
   NADP + D-threo-Isocitric acid <=> H+ + NADPH + Oxalosuccinate  (cytosol)
   Genes: EABAIN_03355

10. Isocitrate:NADP+ oxidoreductase, EC 1.1.1.42
   NADP + D-erythro-Isocitric acid <=> H+ + NADPH + Oxalosuccinate  (cytosol)
   Genes: EABAIN_03355

11. NAD kinase (GTP), EC 2.7.1.23
   NAD + GTP => H+ + NADP + GDP  (cytosol)
   Genes: EABAIN_02040

12. NAD kinase (dATP), EC 2.7.1.23
   NAD + dATP => H+ + NADP + dADP  (cytosol)
   Genes: EABAIN_02040

13. NAD kinase (dGTP), EC 2.7.1.23
   NAD + dGTP => H+ + NADP + dGDP  (cytosol)
   Genes: EABAIN_02040

14. NAD kinase (dCTP), EC 2.7.1.23
   NAD + dCTP => H+ + NADP + dCDP  (cytosol)
   Genes: EABAIN_02040

15. NAD kinase (dTTP), EC 2.7.1.23
   NAD + TTP => H+ + NADP + dTDP  (cytosol)
   Genes: EABAIN_02040

16. Isocitrate:NADP+ oxidoreductase (decarboxylating), EC 1.1.1.42
   NADP + D-threo-Isocitric acid => CO2 + 2-Oxoglutarate + NADPH  (cytosol)
   Genes: EABAIN_03355

17. Isocitrate:NADP+ oxidoreductase (decarboxylating), EC 1.1.1.42
   NADP + D-erythro-Isocitric acid => CO2 + 2-Oxoglutarate + NADPH  (cytosol)
   Genes: EABAIN_03355